D-Amino acid metabolism - Pantoea sp. SO10
KEGG pathway pans00470
Organism: Pantoea sp. SO10 (Prokaryotes > Bacteria > Enterobacteria > Pantoea)
Derived from the reference map by orthology, which does not show that the pathway is active here.
Class: Metabolism > Metabolism of other amino acids

Reactions:
L-Arginine <=> D-Arginine (R00567, EC 5.1.1.10). Catalysed by amino-acid racemase: FCN45_21055.
L-Alanine <=> D-Alanine (R00401, EC 5.1.1.1). Catalysed by alanine racemase: dadX (FCN45_10715).
D-Alanine => D-Alanyl-D-alanine. ATP + 2 D-Alanine <=> ADP + Orthophosphate + D-Alanyl-D-alanine (R01150, EC 6.3.2.4). Catalysed by D-alanine-D-alanine ligase: FCN45_03415, ddlA (FCN45_16760).
L-Glutamine <=> D-Glutamine (R00579, EC 5.1.1.10). Catalysed by amino-acid racemase: FCN45_21055.
D-Glutamine => D-Glutamate. D-Glutamine + H2O <=> D-Glutamate + Ammonia (R01579, EC 3.5.1.2). Catalysed by glutaminase: glsB (FCN45_21335).
D-Glutamate => UDP-N-acetylmuramoyl-L-alanyl-D-glutamate. ATP + UDP-N-acetylmuramoyl-L-alanine + D-Glutamate <=> ADP + Orthophosphate + UDP-N-acetylmuramoyl-L-alanyl-D-glutamate (R02783, EC 6.3.2.9). Catalysed by UDP-N-acetylmuramoylalanine--D-glutamate ligase: murD (FCN45_03395).
D-Glutamate => N-Acetyl-D-glutamate. D-Glutamate + Acetyl-CoA <=> N-Acetyl-D-glutamate + CoA (R13096, EC 2.3.1.-). Catalysed by D-glutamate N-acetyltransferase: FCN45_18545.
N-Acetyl-D-glutamate <=> N-Acetyl-L-glutamate (R13097, EC 5.1.1.25). Catalysed by L-Ala-D/L-Glu epimerase / N-acetyl-D-glutamate racemase: FCN45_10185, FCN45_18540.
L-Glutamate <=> D-Glutamate (R00260, EC 5.1.1.3). Catalysed by glutamate racemase: murI (FCN45_18710).
L-Serine <=> D-Serine (R00589, EC 5.1.1.10). Catalysed by amino-acid racemase: FCN45_21055.
L-Ornithine <=> D-Ornithine (R00672, EC 5.1.1.10). Catalysed by amino-acid racemase: FCN45_21055.
D-Phenylalanine => Phenylpyruvate. D-Phenylalanine + H2O + Quinone <=> Phenylpyruvate + Ammonia + Hydroquinone (R01374, EC 1.4.5.1). Catalysed by D-amino-acid dehydrogenase: FCN45_10720.
L-Cysteine <=> D-Cysteine (R00903, EC 5.1.1.10). Catalysed by amino-acid racemase: FCN45_21055.
D-Cysteine => Pyruvate. D-Cysteine + H2O <=> Hydrogen sulfide + Ammonia + Pyruvate (R01874, EC 4.4.1.15). Catalysed by D-cysteine desulfhydrase: FCN45_11665.
LL-2,6-Diaminoheptanedioate <=> meso-2,6-Diaminoheptanedioate (R02735, EC 5.1.1.7). Catalysed by diaminopimelate epimerase: dapF (FCN45_00835).
meso-2,6-Diaminoheptanedioate => L-Lysine. meso-2,6-Diaminoheptanedioate <=> L-Lysine + CO2 (R00451, EC 4.1.1.20). Catalysed by diaminopimelate decarboxylase: lysA (FCN45_15300).
L-Lysine <=> D-Lysine (R00460, EC 5.1.1.10). Catalysed by amino-acid racemase: FCN45_21055.
